A KEGG organism pathway
Organism: Tachysurus vachellii (Eukaryotes > Animals > Fishes > Siluriformes) (part 7 of 14)
Derived from the reference map by orthology, which does not show that the pathway is active here.

Reaction sequence 102:
Step 2: [Lipoyl-carrier protein E2]-N6-octanoyl-L-lysine <=> Enzyme N6-(dihydrolipoyl)lysine. [Lipoyl-carrier protein E2]-N6-octanoyl-L-lysine + [Fe-S] cluster scaffold protein carrying a [4Fe-4S]2+ cluster + 2 S-Adenosyl-L-methionine + 2 Reduced [2Fe-2S] ferredoxin + 8 H+ <=> Enzyme N6-(dihydrolipoyl)lysine + [Fe-S] cluster scaffold protein + 2 Hydrogen sulfide + 4 Fe2+ + 2 L-Methionine + 2 5'-Deoxyadenosine + 2 Oxidized [2Fe-2S] ferredoxin (R12423, EC 2.8.1.8). Catalysed by lipoyl synthase: lias.
Step 3: From the substrate of step 1: Octanoyl-[acp] <=> [Glycine cleavage system H]-N6-octanoyl-L-lysine. Reaction R12428 (lipt2), as in step 1 of reaction sequence 80.
Step 4: [Glycine cleavage system H]-N6-octanoyl-L-lysine <=> Dihydrolipoylprotein. Reaction R12424 (lias), as in step 2 of reaction sequence 80.

Reaction sequence 103 (genes listed for only part of it):
Step 1: Betaine <=> N,N-Dimethylglycine. Reaction R13016. No gene is listed for this step.
Step 2: N,N-Dimethylglycine <=> Sarcosine. Reaction R01565 (dmgdh), as in step 2 of reaction sequence 81.
Step 3: Sarcosine <=> Glycine. Sarcosine + H2O + Oxygen <=> Glycine + Formaldehyde + Hydrogen peroxide (R00610, EC 1.5.3.1). Catalysed by sarcosine oxidase / L-pipecolate oxidase: pipox (132857856).
Step 4: Glycine <=> L-Serine. Reaction R00945 (shmt2, 132864111, shmt1), as in step 1 of reaction sequence 37.
Step 5: L-Serine <=> Pyruvate. L-Serine <=> Pyruvate + Ammonia (R00220, EC 4.3.1.17, 4.3.1.19). Catalysed by threonine dehydratase: 132846724; L-serine/L-threonine ammonia-lyase: sdsl (132852984), 132854757.

Reaction sequence 104 (genes listed for only part of it):
Step 1: Progesterone <=> 11-Deoxycorticosterone. Progesterone + [Reduced NADPH---hemoprotein reductase] + Oxygen <=> 11-Deoxycorticosterone + [Oxidized NADPH---hemoprotein reductase] + H2O (R02213, EC 1.14.14.16). Catalysed by steroid 21-monooxygenase: cyp21a2.
Step 2: 11-Deoxycorticosterone <=> Corticosterone. 11-Deoxycorticosterone + 2 Reduced ferredoxin + Oxygen + 2 H+ <=> Corticosterone + 2 Oxidized ferredoxin + H2O (R03851, EC 1.14.15.4). Catalysed by steroid 11beta-monooxygenase: 132846065.
Step 3: Corticosterone <=> 18-Hydroxycorticosterone. Reaction R03262. No gene is listed for this step.
Step 4: 18-Hydroxycorticosterone <=> Aldosterone. Reaction R03263. No gene is listed for this step.

Reaction sequence 105 (genes listed for only part of it):
Step 1: Cholic acid <=> Choloyl-CoA. Reaction R02794. No gene is listed for this step.
Step 2: Choloyl-CoA <=> Taurocholate. Choloyl-CoA + Taurine <=> CoA + Taurocholate (R03720, EC 2.3.1.65). Catalysed by bile acid-CoA:amino acid N-acyltransferase: 132838449.
Step 3: From the product of step 1: Choloyl-CoA <=> Glycocholate. Choloyl-CoA + Glycine <=> CoA + Glycocholate (R03718, EC 2.3.1.65). Catalysed by bile acid-CoA:amino acid N-acyltransferase: 132838449.

Reaction sequence 106 (genes listed for only part of it):
Step 1: Phosphatidate <=> CDP-diacylglycerol. CTP + Phosphatidate <=> Diphosphate + CDP-diacylglycerol (R01799, EC 2.7.7.41). Catalysed by phosphatidate cytidylyltransferase: cds1 (132854611), cds2 (132854670).
Step 2: CDP-diacylglycerol <=> Phosphatidylserine. Reaction R01800. No gene is listed for this step.
Step 3: Phosphatidylserine <=> Phosphatidylethanolamine. Phosphatidylserine <=> Phosphatidylethanolamine + CO2 (R02055, EC 4.1.1.65). Catalysed by phosphatidylserine decarboxylase: pisd (132840775).

Reaction sequence 107 (genes listed for only part of it):
Step 1: myo-Inositol <=> D-Glucuronate. myo-Inositol + Oxygen <=> D-Glucuronate + H2O (R01184, EC 1.13.99.1). Catalysed by inositol oxygenase: miox (132851555).
Step 2: D-Glucuronate <=> D-Glucuronate 1-phosphate. ATP + D-Glucuronate <=> ADP + D-Glucuronate 1-phosphate (R01476, EC 2.7.1.43). Catalysed by glucuronokinase: gkup (132858179).
Step 3: D-Glucuronate 1-phosphate <=> UDP-glucuronate. Reaction R01381. No gene is listed for this step.

Further reactions:
Obtusifoliol <=> 4alpha-Methyl-5alpha-ergosta-8,14,24(28)-trien-3beta-ol. Obtusifoliol + 3 [Reduced NADPH---hemoprotein reductase] + 3 Oxygen <=> 4alpha-Methyl-5alpha-ergosta-8,14,24(28)-trien-3beta-ol + Formate + 3 [Oxidized NADPH---hemoprotein reductase] + 4 H2O (R05731, EC 1.14.14.154). Catalysed by sterol 14alpha-demethylase: cyp51a1.
4alpha-Methyl-5alpha-ergosta-8,14,24(28)-trien-3beta-ol <=> 4alpha-Methylfecosterol. 4alpha-Methyl-5alpha-ergosta-8,14,24(28)-trien-3beta-ol + NADPH + H+ <=> 4alpha-Methylfecosterol + NADP+ (R07483, EC 1.3.1.70). Catalysed by Delta14-sterol reductase: tm7sf2.
4alpha-Methylfecosterol <=> 24-Methylenelophenol (R07484, EC 5.3.3.5). Catalysed by cholestenol Delta-isomerase: ebp.
Delta7-Avenasterol <=> 5-Dehydroavenasterol. Delta7-Avenasterol + 2 Ferrocytochrome b5 + Oxygen + 2 H+ <=> 5-Dehydroavenasterol + 2 Ferricytochrome b5 + 2 H2O (R07486, EC 1.14.19.20). Catalysed by Delta7-sterol 5-desaturase: sc5d.
5-Dehydroavenasterol <=> Isofucosterol (R07487, EC 1.3.1.21). Catalysed by 7-dehydrocholesterol reductase: dhcr7.
Isofucosterol <=> beta-Sitosterol. Isofucosterol + NADPH + H+ <=> beta-Sitosterol + NADP+ (R07488, EC 1.3.1.-). Catalysed by Delta24-sterol reductase: dhcr24.
Episterol <=> 5-Dehydroepisterol. Episterol + 2 Ferrocytochrome b5 + Oxygen + 2 H+ <=> 5-Dehydroepisterol + 2 Ferricytochrome b5 + 2 H2O (R07491, EC 1.14.19.20). Catalysed by Delta7-sterol 5-desaturase: sc5d.
5-Dehydroepisterol <=> 24-Methylenecholesterol (R07492, EC 1.3.1.21). Catalysed by 7-dehydrocholesterol reductase: dhcr7.
24-Methylenecholesterol <=> Campesterol. 24-Methylenecholesterol + NADPH + H+ <=> Campesterol + NADP+ (R07493, EC 1.3.1.-). Catalysed by Delta24-sterol reductase: dhcr24.
(3S)-Citramalyl-CoA <=> Acetyl-CoA + Pyruvate (R00237, EC 4.1.3.25). Catalysed by (S)-citramalyl-CoA lyase: clybl (132850022).
OPC8-CoA <=> trans-2-Enoyl-OPC8-CoA. OPC8-CoA + FAD <=> trans-2-Enoyl-OPC8-CoA + FADH2 (R07888, EC 1.3.3.6). Catalysed by acyl-CoA oxidase: acox1, acox3.
3-Oxo-OPC8-CoA <=> OPC6-CoA. OPC6-CoA + Acetyl-CoA <=> CoA + 3-Oxo-OPC8-CoA (R07891, EC 2.3.1.16). Catalysed by acetyl-CoA acyltransferase 1: acaa1.
OPC6-CoA <=> trans-2-Enoyl-OPC6-CoA. OPC6-CoA + FAD <=> trans-2-Enoyl-OPC6-CoA + FADH2 (R07892, EC 1.3.3.6). Catalysed by acyl-CoA oxidase: acox1, acox3.
3-Oxo-OPC6-CoA <=> OPC4-CoA. OPC4-CoA + Acetyl-CoA <=> CoA + 3-Oxo-OPC6-CoA (R07895, EC 2.3.1.16). Catalysed by acetyl-CoA acyltransferase 1: acaa1.
OPC4-CoA <=> trans-2-Enoyl-OPC4-CoA. OPC4-CoA + FAD <=> trans-2-Enoyl-OPC4-CoA + FADH2 (R07896, EC 1.3.3.6). Catalysed by acyl-CoA oxidase: acox1, acox3.
3-Oxo-OPC4-CoA <=> (+)-7-Isojasmonic acid CoA. (+)-7-Isojasmonic acid CoA + Acetyl-CoA <=> CoA + 3-Oxo-OPC4-CoA (R07899, EC 2.3.1.16). Catalysed by acetyl-CoA acyltransferase 1: acaa1.
Pyruvate <=> Oxaloacetate. ATP + Pyruvate + HCO3- <=> ADP + Orthophosphate + Oxaloacetate (R00344, EC 6.4.1.1). Catalysed by pyruvate carboxylase: pcxb (132848707), pcxa (132859906).
Citrate <=> Acetyl-CoA. ATP + Citrate + CoA <=> ADP + Orthophosphate + Acetyl-CoA + Oxaloacetate (R00352, EC 2.3.3.8). Catalysed by ATP citrate (pro-S)-lyase: aclyb (132840748), aclya (132860904).
(2S)-Ethylmalonyl-CoA <=> (2R)-Ethylmalonyl-CoA (R09979, EC 5.1.99.1). Catalysed by methylmalonyl-CoA/ethylmalonyl-CoA epimerase: mcee.
2-Oxoglutarate <=> L-Glutamate. L-Glutamate + NADP+ + H2O <=> 2-Oxoglutarate + Ammonia + NADPH + H+ (R00248, EC 1.4.1.3). Catalysed by glutamate dehydrogenase (NAD(P)+): glud1a (132847506), glud1b (132863262).
D-Erythrose 4-phosphate + Glycerone phosphate <=> Sedoheptulose 1,7-bisphosphate. Sedoheptulose 1,7-bisphosphate <=> Glycerone phosphate + D-Erythrose 4-phosphate (R01829, EC 4.1.2.13). Catalysed by fructose-bisphosphate aldolase, class I: aldoab, aldob, aldoca, aldocb.
3-Methyl-2-oxobutanoic acid <=> L-Valine. L-Valine + 2-Oxoglutarate <=> 3-Methyl-2-oxobutanoic acid + L-Glutamate (R01214, EC 2.6.1.42). Catalysed by branched-chain amino acid aminotransferase: bcat1, bcat2.
(S)-3-Methyl-2-oxopentanoic acid <=> L-Isoleucine. L-Isoleucine + 2-Oxoglutarate <=> (S)-3-Methyl-2-oxopentanoic acid + L-Glutamate (R02199, EC 2.6.1.42). Catalysed by branched-chain amino acid aminotransferase: bcat1, bcat2.
D-Glycerate <=> 2-Phospho-D-glycerate. D-Glycerate + ATP <=> 2-Phospho-D-glycerate + ADP (R08572, EC 2.7.1.165). Catalysed by glycerate 2-kinase: glyctk (132844670).
L-Glutamate <=> L-Glutamyl-tRNA(Glu). tRNA(Glu) + L-Glutamate + ATP <=> L-Glutamyl-tRNA(Glu) + Diphosphate + AMP (R05578, EC 6.1.1.17). Catalysed by glutamyl-tRNA synthetase: ears2 (132839746); bifunctional glutamyl/prolyl-tRNA synthetase: eprs1 (132852617).
Malonyl-[acp] methyl ester <=> 3-Ketoglutaryl-[acp] methyl ester. Malonyl-[acp] methyl ester + Malonyl-[acyl-carrier protein] <=> 3-Ketoglutaryl-[acp] methyl ester + CO2 + Acyl-carrier protein (R10115, EC 2.3.1.179). Catalysed by 3-oxoacyl-[acyl-carrier-protein] synthase II: oxsm.
Glutaryl-[acp] methyl ester <=> 3-Ketopimeloyl-[acp] methyl ester. Glutaryl-[acp] methyl ester + Malonyl-[acyl-carrier protein] <=> 3-Ketopimeloyl-[acp] methyl ester + CO2 + Acyl-carrier protein (R10119, EC 2.3.1.179). Catalysed by 3-oxoacyl-[acyl-carrier-protein] synthase II: oxsm.
Dodecanoyl-[acyl-carrier protein] <=> Dodecanoic acid. Dodecanoyl-[acyl-carrier protein] + H2O <=> Acyl-carrier protein + Dodecanoic acid (R04014, EC 3.1.2.21). Catalysed by medium-chain acyl-[acyl-carrier-protein] hydrolase: olah (132842898).
Uridine <=> alpha-D-Ribose 1-phosphate. Uridine + Orthophosphate <=> Uracil + alpha-D-Ribose 1-phosphate (R01876, EC 2.4.2.3). Catalysed by uridine phosphorylase: upp1 (132845332), upp2 (132850385).
Riboflavin <=> FMN. ATP + Riboflavin <=> ADP + FMN (R00549, EC 2.7.1.26). Catalysed by riboflavin kinase: rfk (132853830).
FMN <=> FAD. ATP + FMN <=> Diphosphate + FAD (R00161, EC 2.7.7.2). Catalysed by FAD synthetase: flad1 (132846176).
5-Methoxy-2-methyl-3-(all-trans-polyprenyl)benzene-1,4-diol <=> 3-Demethylubiquinol. 5-Methoxy-2-methyl-3-(all-trans-polyprenyl)benzene-1,4-diol + Reduced acceptor + Oxygen <=> 3-Demethylubiquinol + Acceptor + H2O (R12067, EC 1.14.99.60). Catalysed by 3-demethoxyubiquinol 3-hydroxylase: coq7.
L-Cystathionine <=> L-Homocysteine. L-Cystathionine + H2O <=> L-Homocysteine + Ammonia + Pyruvate (R01286, EC 4.4.1.13). Catalysed by kynurenine---oxoglutarate transaminase / cysteine-S-conjugate beta-lyase / glutamine---phenylpyruvate transaminase: 132840628, 132840955, 132840968, 132844396.
L-Homocysteine <=> L-Methionine. 5-Methyltetrahydrofolate + L-Homocysteine <=> Tetrahydrofolate + L-Methionine (R00946, EC 2.1.1.13). Catalysed by 5-methyltetrahydrofolate--homocysteine methyltransferase: mtr (132862790).
5-Carboxy-2-pentenoyl-CoA <=> (3S)-3-Hydroxyadipyl-CoA. 5-Carboxy-2-pentenoyl-CoA + H2O <=> (3S)-3-Hydroxyadipyl-CoA (R06942, EC 4.2.1.17). Catalysed by enoyl-CoA hydratase: echs1; enoyl-CoA hydratase / 3-hydroxyacyl-CoA dehydrogenase / 3,2-trans-enoyl-CoA isomerase: ehhadh; enoyl-CoA hydratase / long-chain 3-hydroxyacyl-CoA dehydrogenase: hadhab, hadhaa.
(3S)-3-Hydroxyadipyl-CoA <=> 3-Oxoadipyl-CoA. (3S)-3-Hydroxyadipyl-CoA + NAD+ <=> 3-Oxoadipyl-CoA + NADH + H+ (R06941, EC 1.1.1.35). Catalysed by 3-hydroxyacyl-CoA dehydrogenase: hadh; enoyl-CoA hydratase / 3-hydroxyacyl-CoA dehydrogenase / 3,2-trans-enoyl-CoA isomerase: ehhadh.
D-Fructose 6-phosphate <=> D-Mannose 6-phosphate. D-Mannose 6-phosphate <=> D-Fructose 6-phosphate (R00772, EC 5.3.1.8). Catalysed by mannose-6-phosphate isomerase: mpi (132856934).
L-Galactose <=> L-Galactono-1,4-lactone. L-Galactose + NAD+ <=> L-Galactono-1,4-lactone + NADH + H+ (R07675, EC 1.1.1.122). Catalysed by D-threo-aldose 1-dehydrogenase: hsd17b14 (132860641).
Oxaloacetate <=> L-Aspartate. L-Aspartate + 2-Oxoglutarate <=> Oxaloacetate + L-Glutamate (R00355, EC 2.6.1.1). Catalysed by aspartate aminotransferase, cytoplasmic: got1, got1l1; aspartate aminotransferase, mitochondrial: got2a.
Pyruvate <=> L-Alanine. L-Alanine + 2-Oxoglutarate <=> Pyruvate + L-Glutamate (R00258, EC 2.6.1.2). Catalysed by alanine transaminase: gpt2 (132838816), si:ch211-217a12.1 (132840829), gpt (132844625), 132848992.
L-Glutamate <=> N-Acetyl-L-glutamate. Acetyl-CoA + L-Glutamate <=> CoA + N-Acetyl-L-glutamate (R00259, EC 2.3.1.1). Catalysed by N-acetylglutamate synthase: nags (132861428).
7,8-Dihydroneopterin 3'-triphosphate <=> 6-Carboxy-5,6,7,8-tetrahydropterin. 7,8-Dihydroneopterin 3'-triphosphate + H2O <=> 6-Carboxy-5,6,7,8-tetrahydropterin + Acetaldehyde + Triphosphate (R09959, EC 4.1.2.50). Catalysed by 6-pyruvoyltetrahydropterin/6-carboxytetrahydropterin synthase: pts.
Acetate <=> Acetyl-CoA. ATP + Acetate + CoA <=> AMP + Diphosphate + Acetyl-CoA (R00235, EC 6.2.1.1). Catalysed by acetyl-CoA synthetase: acss2l (132846061), acss1 (132852001), acss2 (132861960).
L-Gulonate <=> L-Gulono-1,4-lactone. L-Gulono-1,4-lactone + H2O <=> L-Gulonate (R02933, EC 3.1.1.17). Catalysed by gluconolactonase: rgn (132844934).
2-Oxo-3-hydroxy-4-phosphobutanoate <=> O-Phospho-4-hydroxy-L-threonine. O-Phospho-4-hydroxy-L-threonine + 2-Oxoglutarate <=> 2-Oxo-3-hydroxy-4-phosphobutanoate + L-Glutamate (R05085, EC 2.6.1.52). Catalysed by phosphoserine aminotransferase: psat1.
Pyridoxine phosphate <=> Pyridoxal phosphate. Pyridoxine phosphate + Oxygen <=> Hydrogen peroxide + Pyridoxal phosphate (R00278, EC 1.4.3.5). Catalysed by pyridoxamine 5'-phosphate oxidase: pnpo (132838342).
Thiamin monophosphate <=> Thiamine. Thiamin monophosphate + H2O <=> Thiamine + Orthophosphate (R02135, EC 3.1.3.1, 3.1.3.2). Catalysed by alkaline phosphatase: alpl, alpi.2, 132854916, 132854932, alp3; low molecular weight phosphotyrosine protein phosphatase: acp1 (132862475).
Thiamine <=> Thiamin diphosphate. ATP + Thiamine <=> AMP + Thiamin diphosphate (R00619, EC 2.7.6.2). Catalysed by thiamine pyrophosphokinase: tpk1 (132840338).
L-Tryptophan <=> Tryptamine. L-Tryptophan <=> Tryptamine + CO2 (R00685, EC 4.1.1.105, 4.1.1.28). Catalysed by aromatic-L-amino-acid/L-tryptophan decarboxylase: ddc.
2-trans,6-trans-Farnesal <=> Farnesoic acid. 2-trans,6-trans-Farnesal + NAD+ + H2O <=> Farnesoic acid + NADH + H+ (R08146, EC 1.2.1.3). Catalysed by aldehyde dehydrogenase (NAD+): 132855144, 132857677, aldh3a2a, aldh3a2b, aldh16a1.
L-Threonine <=> 2-Oxobutanoate. L-Threonine <=> 2-Oxobutanoate + Ammonia (R00996, EC 4.3.1.19). Catalysed by threonine dehydratase: 132846724; L-serine/L-threonine ammonia-lyase: sdsl, 132854757.
L-Cystathionine <=> L-Cysteine. L-Cystathionine + H2O <=> L-Cysteine + Ammonia + 2-Oxobutanoate (R01001, EC 4.4.1.1). Catalysed by cystathionine gamma-lyase: 132844191.
L-Tyrosine <=> Tyramine. L-Tyrosine <=> Tyramine + CO2 (R00736, EC 4.1.1.28). Catalysed by aromatic-L-amino-acid/L-tryptophan decarboxylase: ddc.
Ammonia <=> L-Glutamine. ATP + L-Glutamate + Ammonia <=> ADP + Orthophosphate + L-Glutamine (R00253, EC 6.3.1.2). Catalysed by glutamine synthetase: glula (132843939), 132844410, 132844419, 132859734, 132859781.
(2R)-3-Sulfolactate <=> 3-Sulfopyruvate. (2R)-3-Sulfolactate + NAD+ <=> 3-Sulfopyruvate + NADH + H+ (R07136, EC 1.1.1.37). Catalysed by malate dehydrogenase: mdh1aa, mdh1ab; malate dehydrogenase: mdh2.
N-Acetylornithine <=> L-Ornithine. N-Acetylornithine + H2O <=> Acetate + L-Ornithine (R00669, EC 3.5.1.14). Catalysed by aminoacylase: 132837803.
L-Aspartate <=> beta-Alanine. L-Aspartate <=> beta-Alanine + CO2 (R00489, EC 4.1.1.11, 4.1.1.15). Catalysed by glutamate decarboxylase: gad1b, gad2, gad3, gad1a; sulfinoalanine decarboxylase / aspartate 1-decarboxylase: csad (132862413).
Acetoacetate <=> (R)-3-Hydroxybutanoate. (R)-3-Hydroxybutanoate + NAD+ <=> Acetoacetate + NADH + H+ (R01361, EC 1.1.1.30). Catalysed by 3-hydroxybutyrate dehydrogenase: bdh1 (132845540).
Spermine <=> 3-Aminopropanal. Spermine + Oxygen + H2O <=> Spermidine + 3-Aminopropanal + Hydrogen peroxide (R09076, EC 1.5.3.16). Catalysed by spermine oxidase: smox (132841678).
3-Aminopropanal <=> beta-Alanine. 3-Aminopropanal + NAD+ + H2O <=> beta-Alanine + NADH + H+ (R00904, EC 1.2.1.3, 1.2.1.5). Catalysed by aldehyde dehydrogenase (NAD+): 132855144, 132857677, aldh3a2a, aldh3a2b, aldh16a1; aldehyde dehydrogenase (NAD(P)+): aldh3b1 (132860861); aldehyde dehydrogenase family 9 member A1: aldh9a1b, aldh9a1a.1; aldehyde dehydrogenase family 7 member A1: aldh7a1.
dTDP-glucose <=> dTDP-4-oxo-6-deoxy-D-glucose. dTDP-glucose <=> dTDP-4-oxo-6-deoxy-D-glucose + H2O (R06513, EC 4.2.1.46). Catalysed by dTDP-glucose 4,6-dehydratase: 132844753.
N-Acetyl-alpha-D-galactosamine 1-phosphate <=> UDP-N-acetyl-D-galactosamine. UTP + N-Acetyl-alpha-D-galactosamine 1-phosphate <=> Diphosphate + UDP-N-acetyl-D-galactosamine (R10183, EC 2.7.7.83). Catalysed by UDP-N-acetylglucosamine/UDP-N-acetylgalactosamine diphosphorylase: uap1l1, uap1.
Glycerone <=> Glycerone phosphate. ATP + Glycerone <=> ADP + Glycerone phosphate (R01011, EC 2.7.1.29). Catalysed by triose/dihydroxyacetone kinase / FAD-AMP lyase (cyclizing): tkfc (132848669).
(S)-Malate <=> Pyruvate + CO2. (S)-Malate + NADP+ <=> Pyruvate + CO2 + NADPH + H+ (R00216, EC 1.1.1.40). Catalysed by malate dehydrogenase (oxaloacetate-decarboxylating)(NADP+): me1 (132847598), me3 (132850034).
Sulfate <=> Adenylyl sulfate. ATP + Sulfate <=> Diphosphate + Adenylyl sulfate (R00529, EC 2.7.7.4). Catalysed by 3'-phosphoadenosine 5'-phosphosulfate synthase: papss2b (132839563), papss1 (132847607).
Adenylyl sulfate <=> 3'-Phosphoadenylyl sulfate. ATP + Adenylyl sulfate <=> ADP + 3'-Phosphoadenylyl sulfate (R00509, EC 2.7.1.25). Catalysed by 3'-phosphoadenosine 5'-phosphosulfate synthase: papss2b, papss1.
2,5-Dioxopentanoate <=> 2-Oxoglutarate. 2,5-Dioxopentanoate + NADP+ + H2O <=> 2-Oxoglutarate + NADPH + H+ (R00264, EC 1.2.1.3). Catalysed by aldehyde dehydrogenase (NAD+): 132855144, 132857677, aldh3a2a, aldh3a2b, aldh16a1.
Phenylpyruvate <=> L-Phenylalanine. L-Phenylalanine + 2-Oxoglutarate <=> Phenylpyruvate + L-Glutamate (R00694, EC 2.6.1.1, 2.6.1.5). Catalysed by tyrosine aminotransferase: tat; aspartate aminotransferase, cytoplasmic: got1, got1l1; aspartate aminotransferase, mitochondrial: got2a.
L-Glutamate 5-semialdehyde <=> L-Glutamate. L-Glutamate 5-semialdehyde + NADP+ + H2O <=> L-Glutamate + NADPH + H+ (R13148, EC 1.2.1.88). Catalysed by 1-pyrroline-5-carboxylate dehydrogenase: aldh4a1 (132838078).
D-Mannose 6-phosphate <=> 3-Deoxy-D-glycero-D-galacto-non-2-ulopyranosonate 9-phosphate. Phosphoenolpyruvate + D-Mannose 6-phosphate + H2O <=> 3-Deoxy-D-glycero-D-galacto-non-2-ulopyranosonate 9-phosphate + Orthophosphate (R11439, EC 2.5.1.132). Catalysed by sialic acid synthase: nansa.
3-Deoxy-D-glycero-D-galacto-non-2-ulopyranosonate <=> CMP-3-deoxy-D-glycero-D-galacto-non-2-ulopyranosonate. CTP + 3-Deoxy-D-glycero-D-galacto-non-2-ulopyranosonate <=> Diphosphate + CMP-3-deoxy-D-glycero-D-galacto-non-2-ulopyranosonate (R11441, EC 2.7.7.92). Catalysed by N-acylneuraminate/3-deoxy-D-glycero-D-galacto-nononate cytidylyltransferase: cmasa.
UDP-glucuronate <=> UDP-D-xylose. UDP-glucuronate <=> UDP-D-xylose + CO2 (R01384, EC 4.1.1.35). Catalysed by UDP-glucuronate decarboxylase: uxs1 (132850084).
N-Acetyl-D-glucosamine <=> N-Acetyl-D-glucosamine 6-phosphate. ATP + N-Acetyl-D-glucosamine <=> ADP + N-Acetyl-D-glucosamine 6-phosphate (R01201, EC 2.7.1.59). Catalysed by N-acetylglucosamine kinase: nagk (132848721).
L-Ornithine <=> Putrescine. L-Ornithine <=> Putrescine + CO2 (R00670, EC 4.1.1.17). Catalysed by ornithine decarboxylase: 132852227, 132852300.
Lc3Cer <=> Paragloboside. UDP-D-galactose + Lc3Cer <=> UDP + Paragloboside (R05977, EC 2.4.1.275, 2.4.1.-). Catalysed by beta-1,4-galactosyltransferase 1: b4galt1, 132861211, b4galt1l; beta-1,4-galactosyltransferase 2: b4galt2; beta-1,4-galactosyltransferase 3: si:dkey-199f5.8, b4galt3; beta-1,4-galactosyltransferase 4: b4galt4 (132841028).
L-Fucose <=> L-Fucose 1-phosphate. ATP + L-Fucose <=> ADP + L-Fucose 1-phosphate (R03161, EC 2.7.1.52). Catalysed by fucokinase: 132856742.
Hexadecanoic acid <=> Palmitoyl-CoA. ATP + Hexadecanoic acid + CoA <=> AMP + Palmitoyl-CoA + Diphosphate (R01280, EC 6.2.1.3). Catalysed by long-chain-fatty-acid---CoA ligase: acsl5 (132837932), acsl4b (132840737), acsl1a (132841969), acsl3b (132846686), acsl2 (132853169), acsl4a (132856434), acsl1b (132856733), acsl6 (132860066); long-chain-fatty-acid---CoA ligase: acsbg2 (132853536), 132854514, acsbg1 (132856914).
Ubiquinone + NADH + H+ => Ubiquinol + NAD+. Ubiquinone + NADH + H+ + 4 H+ <=> Ubiquinol + NAD+ + 4 H+ (R11945, EC 7.1.1.2). Catalysed by NADH-ubiquinone oxidoreductase chain 1: ND1 (10079799), 132858793; NADH-ubiquinone oxidoreductase chain 2: ND2 (10079787), 132858794; NADH-ubiquinone oxidoreductase chain 3: ND3 (10079793); NADH-ubiquinone oxidoreductase chain 4: ND4 (10079795), 132858792; NADH-ubiquinone oxidoreductase chain 4L: ND4L (10079794); NADH-ubiquinone oxidoreductase chain 5: ND5 (10079796), 132858791; NADH-ubiquinone oxidoreductase chain 6: ND6 (10079797); NADH dehydrogenase (ubiquinone) Fe-S protein 1: ndufs1 (132844820); NADH dehydrogenase (ubiquinone) Fe-S protein 2: ndufs2 (132848517); NADH dehydrogenase (ubiquinone) Fe-S protein 3: ndufs3 (132838699); NADH dehydrogenase (ubiquinone) Fe-S protein 7: ndufs7 (132852164); NADH dehydrogenase (ubiquinone) Fe-S protein 8: ndufs8a (132847573); NADH dehydrogenase (ubiquinone) flavoprotein 1: ndufv1 (132842879); NADH dehydrogenase (ubiquinone) flavoprotein 2: ndufv2 (132846053).
Ubiquinone + Succinate <=> Ubiquinol + Fumarate (R13223, EC 1.3.5.1). Catalysed by succinate dehydrogenase (ubiquinone) flavoprotein subunit: sdha; succinate dehydrogenase (ubiquinone) iron-sulfur subunit: sdhb.
D-Ribose 5-phosphate <=> 5-Phospho-alpha-D-ribose 1-diphosphate. ATP + D-Ribose 5-phosphate <=> AMP + 5-Phospho-alpha-D-ribose 1-diphosphate (R01049, EC 2.7.6.1). Catalysed by ribose-phosphate pyrophosphokinase: 132839140, prps1a (132840717), prps1b (132856049).
(Glc)3 (GlcNAc)2 (Man)9 (PP-Dol)1 + Protein asparagine <=> Dolichyl diphosphate + (Glc)3 (GlcNAc)2 (Man)9 (Asn)1. Protein asparagine + G00008 <=> Dolichyl diphosphate + G00009 (R05976, EC 2.4.99.18). Catalysed by dolichyl-diphosphooligosaccharide---protein glycosyltransferase subunit 4: ost4 (132859238); dolichyl-diphosphooligosaccharide---protein glycosyltransferase: stt3b (132845691), stt3a (132863145); dolichyl-diphosphooligosaccharide---protein glycosyltransferase subunit 1 (ribophorin I): rpn1 (132837970); dolichyl-diphosphooligosaccharide---protein glycosyltransferase subunit 2 (ribophorin II): rpn2 (132838068); dolichyl-diphosphooligosaccharide---protein glycosyltransferase subunit DDOST/WBP1: ddost (132861810).
ADP + Orthophosphate <=> ATP + H2O. ATP + H2O <=> ADP + Orthophosphate (R00086, EC 3.6.1.15, 3.6.1.5, 3.6.1.-). Catalysed by adenosinetriphosphatase: 132855302, entpd2b (132859981); apyrase: entpd1 (132837829), entpd8 (132844465), entpd3 (132845831); nucleoside-triphosphatase: ntpcr (132853516).
Malonyl-[acyl-carrier protein] + Hexadecanoyl-[acp] <=> 3-Oxostearoyl-[acp]. Hexadecanoyl-[acp] + Malonyl-[acyl-carrier protein] <=> 3-Oxostearoyl-[acp] + Acyl-carrier protein + CO2 (R07762, EC 2.3.1.179, 2.3.1.199). Catalysed by 3-oxoacyl-[acyl-carrier-protein] synthase II: oxsm; elongation of very long chain fatty acids protein 6: elovl6 (132855595), zgc:92749 (132861983).
Octanoyl-[acp] <=> Octanoic acid. Octanoyl-[acp] + H2O <=> Acyl-carrier protein + Octanoic acid (R08157, EC 3.1.2.21). Catalysed by medium-chain acyl-[acyl-carrier-protein] hydrolase: olah.
Decanoyl-[acp] <=> Decanoic acid. Decanoyl-[acp] + H2O <=> Acyl-carrier protein + Decanoic acid (R08158, EC 3.1.2.21). Catalysed by medium-chain acyl-[acyl-carrier-protein] hydrolase: olah.
Tetradecanoyl-[acp] <=> Tetradecanoic acid. Tetradecanoyl-[acp] + H2O <=> Acyl-carrier protein + Tetradecanoic acid (R08159, EC 3.1.2.14). Catalysed by fatty acid synthase, animal type: fasn.
Hexadecanoyl-[acp] <=> Hexadecanoic acid. Hexadecanoyl-[acp] + H2O <=> Acyl-carrier protein + Hexadecanoic acid (R01706, EC 2.3.1.85). Catalysed by fatty acid synthase, animal type: fasn.
Hexadecanoic acid <=> Palmitoyl-CoA. Palmitoyl-CoA + H2O <=> CoA + Hexadecanoic acid (R01274, EC 3.1.2.2, 3.1.2.22). Catalysed by acyl-coenzyme A thioesterase 1/2/4: acot20 (132843051), 132856875, 132857092; palmitoyl-protein thioesterase: ppt1 (132837444), ppt2b (132857344), ppt2a.2 (132858591); acyl-coenzyme A thioesterase 7: acot7 (132854013).
Palmitoyl-CoA + Retinol <=> CoA + Retinyl palmitate (R02367, EC 2.3.1.76). Catalysed by diacylglycerol O-acyltransferase 1: dgat1b, dgat1a.
Links Retinyl palmitate and Hexadecanoic acid + Retinol. Retinyl palmitate + H2O <=> Retinol + Hexadecanoic acid (R02368, EC 3.1.1.-). Catalysed by patatin-like phospholipase domain-containing protein 4: pnpla4 (132839784).
Retinol <=> Retinal. Retinol + NAD+ <=> Retinal + NADH + H+ (R02124, EC 1.1.1.1, 1.1.1.105). Catalysed by S-(hydroxymethyl)glutathione dehydrogenase / alcohol dehydrogenase: 132847179, adh5 (132855551), 132856394, 132856395; all-trans-retinol dehydrogenase (NAD+): sdr16c5a (132844278), sdr16c5b (132848474); dehydrogenase/reductase SDR family member 7C: dhrs7cb (132859852), dhrs7ca (132861351).
Retinal <=> beta-Carotene. beta-Carotene + Oxygen <=> 2 Retinal (R00032, EC 1.13.11.63). Catalysed by beta-carotene 15,15'-dioxygenase: bco1 (132856481), bco1l (132856497).
Retinal <=> Retinoate. Retinal + NAD+ + H2O <=> Retinoate + NADH + H+ (R02123, EC 1.2.1.36). Catalysed by retinal dehydrogenase: aldh1a2 (132838518), aldh1a3 (132855358).
Retinoate <=> all-trans-4-Hydroxyretinoic acid. Retinoate + [Reduced NADPH---hemoprotein reductase] + Oxygen <=> all-trans-4-Hydroxyretinoic acid + [Oxidized NADPH---hemoprotein reductase] + H2O (R08392, EC 1.14.14.1, 1.14.14.-). Catalysed by cytochrome P450 family 3 subfamily A: 132839163, 132839166, 132839222, 132839599, 132863970, 132863971; cytochrome P450 family 26 subfamily A: cyp26a1 (132860408); cytochrome P450 family 26 subfamily B: cyp26b1 (132848626); cytochrome P450 family 26 subfamily C: cyp26c1 (132852800).
Retinal <=> Retinoate. Retinal + Oxygen + H2O <=> Retinoate + Hydrogen peroxide (R02125, EC 1.2.3.1). Catalysed by aldehyde oxidase: 132838856.
Links Retinol and Retinyl ester. Acyl-CoA + Retinol <=> CoA + Retinyl ester (R02366, EC 2.3.1.76). Catalysed by diacylglycerol O-acyltransferase 1: dgat1b, dgat1a.
Links Retinyl ester and 11-cis-Retinol. Retinyl ester + H2O <=> 11-cis-Retinol + Fatty acid (R08388, EC 3.1.1.64). Catalysed by retinoid isomerohydrolase / lutein isomerase: rpe65a (132848968).
11-cis-Retinol <=> 11-cis-Retinyl palmitate. Palmitoyl-CoA + 11-cis-Retinol <=> CoA + 11-cis-Retinyl palmitate (R08381, EC 2.3.1.76). Catalysed by diacylglycerol O-acyltransferase 1: dgat1b, dgat1a.
11-cis-Retinol <=> 11-cis-Retinyl palmitate. Palmitoylphosphatidylcholine + 11-cis-Retinol <=> 11-cis-Retinyl palmitate + 2-Acyl-sn-glycero-3-phosphocholine (R08389, EC 2.3.1.135). Catalysed by phosphatidylcholine-retinol O-acyltransferase: 132839641, lratb.2 (132839642), lrata (132841625).
Retinol <=> Retinal. Retinol + NADP+ <=> Retinal + NADPH + H+ (R08379, EC 1.1.1.300, 1.1.1.-). Catalysed by short-chain dehydrogenase/reductase 3: dhrs3b (132837761), dhrs3a (132862725); dehydrogenase/reductase SDR family member 4: dhrs4 (132848858); retinol dehydrogenase 8: 132837452, rdh8b (132839364); retinol dehydrogenase 10: rdh10a (132840074), rdh10b (132847767); retinol dehydrogenase 12: crdhl (132845633), rdh12l (132845785), rdh12 (132846854), si:dkey-94e7.2 (132848124), crdh (132864006); retinol dehydrogenase 13: 132846443.
Links Retinol and Retinyl ester. Phosphatidylcholine + Retinol <=> 2-Acyl-sn-glycero-3-phosphocholine + Retinyl ester (R08387, EC 2.3.1.135). Catalysed by phosphatidylcholine-retinol O-acyltransferase: 132839641, lratb.2, lrata.
CoA <=> Acyl-carrier protein. CoA + Apo-[acyl-carrier protein] <=> Adenosine 3',5'-bisphosphate + Acyl-carrier protein (R01625, EC 2.7.8.-). Catalysed by 4'-phosphopantetheinyl transferase: aasdhppt (132857907).

The pathway described above: Metabolic pathways - Tachysurus vachellii
KEGG pathway tvc01100
